Model Exported from COBRA Toolbox (SBRCNottingham/CnecatorGSM): Alternate Carbon Metabolism
Organism: Cupriavidus necator H16
5 reactions and 8 genes.
The model file names no subsystems; reactions are grouped by the subsystem or pathway that their identifiers have in BiGG, VMH, KEGG or MetaCyc, so a group may be only a fragment of its pathway.

- aldehydo-D-arabinose 5-phosphate <-> D-ribulose 5-phosphate in the cytosol. DARAB5PISOM-RXN (EC 5.3.1.13), no gene assigned.
- (R)-methylmalonyl-CoA <-> (S)-methylmalonyl-CoA in the cytosol. METHYLMALONYL-COA-EPIM-RXN (EC 5.1.99.1), encoded by h16_A3551 [H16_A3551].
- (2R,3S)-2-methylisocitrate <-> pyruvate + succinate in the cytosol. METHYLISOCITRATE-LYASE-RXN (EC 4.1.3.30), encoded by prpB [H16_A1905].
- H2O + oxaloacetate + propanoyl-CoA <-> CoA + H+ + (2S,3S)-2-methylcitrate in the cytosol. 2-METHYLCITRATE-SYNTHASE-RXN (EC 2.3.3.5), encoded by prpC1 [H16_A1906] or prpC2 [H16_A2636].
- (2S,3S)-2-methylcitrate <-> cis-2-methylaconitate + H2O in the cytosol. 2-METHYLCITRATE-DEHYDRATASE-RXN (EC 4.2.1.79), encoded by prpD2 [H16_B0681] or prpD3 [H16_B1436] or prpD4 [H16_B1444] or prpD1 [H16_A1909].